KBase model GCF_000026505.1: Ascorbate and aldarate metabolism
Organism: Lacticaseibacillus rhamnosus GG
3 reactions and 1 gene.
The model file names no subsystems; reactions are grouped by the subsystem or pathway that their identifiers have in BiGG, VMH, KEGG or MetaCyc, so a group may be only a fragment of its pathway.

- H2O + L-Ascorbate 6-phosphate → 3-keto-L-gulonate-6-phosphate in the cytosol. L-ascorbate 6-phosphate lactonase (EC 3.1.1.-), encoded by LGG_RS13065.
- Pyruvate + Glycolaldehyde → 2-Dehydro-3-deoxy-L-pentonate in the cytosol. 2-dehydro-3-deoxy-L-pentonate glycolaldehyde-lyase (pyruvate-forming) (EC 4.1.2.18, 4.1.2.28), no gene assigned.
- 2-Dehydro-3-deoxy-L-pentonate → H2O + 2,5-Dioxopentanoate in the cytosol. 2-Dehydro-3-deoxy-L-arabinonate hydro-lyase (EC 4.2.1.141, 4.2.1.43), no gene assigned.